One subsystem of SRR9274816.asm1 (Gibbons-Lab/2021_microbiome_course_data), a genome-scale metabolic model of an organism or community that the file does not name: 97 reactions and 64 genes.
The model file names no subsystems; reactions are grouped by the subsystem or pathway that their identifiers have in BiGG, VMH, KEGG or MetaCyc, so a group may be only a fragment of its pathway.

- (S)-Propane-1,2-diol [extracellular space] <-> (S)-Propane-1,2-diol [cytosol]. S-Propane-1,2-diol facilitated transport, encoded by k141_12_28.
- H+ + L-Lactaldehyde + NADH <-> (S)-Propane-1,2-diol + NAD+ in the cytosol. Lacaldehyde reductase (S-propane-1,2-diol forming) (EC 1.1.1.77), encoded by k141_44_270.
- 2-dehydro-3-deoxy-D-arabinonate <-> Glycolaldehyde + Pyruvate in the cytosol. 2-dehydro-3-deoxy-D-arabinonate Aldolase, encoded by k141_9_63.
- 2-Dehydro-D-gluconate + H+ + NADH -> D-Gluconate + NAD+ in the cytosol. 2-dehydro-D-gluconate reductase (NADH), encoded by k141_50_87.
- ATP + D-Gluconate -> 6-Phospho-D-gluconate + ADP + H+ in the cytosol. Gluconokinase (EC 2.7.1.12), encoded by k141_49_24.
- 6-Phospho-D-gluconate + H2O -> D-Gluconate + Phosphate in the cytosol. Phosphogluconate phosphatase, encoded by k141_28_24.
- 2-Dehydro-D-gluconate + H+ + NADPH -> D-Gluconate + NADP+ in the cytosol. 2-dehydro-D-gluconate reductase (NADPH) (EC 1.1.1.215), encoded by k141_50_87.
- 1,4-alpha-D-glucan -> Maltohexaose in the periplasm. Alpha-amylase (periplasm), encoded by k141_28_44 or k141_47_1.
- Arbutin 6-phosphate + H2O -> D-Glucose 6-phosphate + Hydroquinone in the cytosol. Arbutin 6-phosphate glucohydrolase (EC 3.2.1.86), encoded by k141_8_50.
- D-Glucose 1-phosphate <-> D-Glucose 6-phosphate in the cytosol. Phosphoglucomutase (EC 5.4.2.2, 5.4.2.5, 5.4.2.8), encoded by k141_15_109 or k141_28_24 or k141_9_66.
- N-acetylmuramate 6-phosphate + H2O -> N-Acetyl-D-glucosamine 6-phosphate + D-Lactate in the cytosol. N-acetylmuramate 6-phosphate hydrolase (EC 4.2.1.126), no gene assigned.
- N-Acetyl-D-glucosamine 6-phosphate + H2O -> Acetate + D-Glucosamine 6-phosphate in the cytosol. N-acetylglucosamine-6-phosphate deacetylase (EC 3.5.1.25), encoded by k141_8_38.
- N-Acetyl-D-mannosamine 6-phosphate <-> N-Acetyl-D-glucosamine 6-phosphate in the cytosol. N-acetylmannosamine 6-phosphate epimerase (EC 5.1.3.9), no gene assigned.
- Adenosine + H2O -> Adenine + D-Ribose in the cytosol. Adenosine hydrolase (EC 3.2.2.1, 3.2.2.7, 3.2.2.8), encoded by k141_29_199.
- ATP + D-Ribose -> ADP + H+ + Alpha-D-Ribose 5-phosphate in the cytosol. Ribokinase (EC 2.7.1.15), encoded by k141_12_21.
- Alpha-D-Ribose 1-phosphate <-> Alpha-D-Ribose 5-phosphate in the cytosol. Phosphopentomutase (EC 5.4.2.2, 5.4.2.7), encoded by k141_15_109 or k141_9_66.
- H2O + Alpha-D-Ribose 5-phosphate -> Phosphate + D-Ribose in the cytosol. Ribose 5-phosphate phosphatase, encoded by k141_16_17 or k141_28_24 or k141_44_215 or k141_50_28.
- Methanol + NAD+ <-> Formaldehyde + H+ + NADH in the cytosol. Alcohol dehydrogenase (methanol) (EC 1.1.1.244), encoded by k141_44_270.
- D-Glyceraldehyde + H+ + NADH <-> Glycerol + NAD+ in the cytosol. Alcohol dehydrogenase (glycerol) (EC 1.1.1.21, 1.1.1.72), encoded by k141_15_63 or k141_44_270.
- Butanol + NAD+ <-> Butanal + H+ + NADH in the cytosol. Alcohol dehydrogenase (butanol) (EC 1.1.1.-), encoded by k141_15_63 or k141_44_270.
- Butanal + H2O + NAD+ -> Butyrate (n-C4:0) + 2 H+ + NADH in the cytosol. Aldehyde dehydrogenase (butanal, NAD), no gene assigned.
- N-Acetyl-D-mannosamine + ATP -> N-Acetyl-D-mannosamine 6-phosphate + ADP + H+ in the cytosol. N-acetyl-D-mannosamine kinase (EC 2.7.1.60), encoded by k141_44_233 or k141_44_240.
- L-Arabinose <-> L-Ribulose in the cytosol. L-arabinose isomerase (EC 5.3.1.4, 5.3.1.5), encoded by k141_45_6.
- ATP + L-Ribulose -> ADP + H+ + L-Ribulose 5-phosphate in the cytosol. L-ribulokinase (L-ribulose) (EC 2.7.1.16), encoded by k141_45_4.
- L-Ribulose 5-phosphate <-> D-Xylulose 5-phosphate in the cytosol. L-ribulose-phosphate 4-epimerase (EC 5.1.3.4), encoded by k141_45_5 or k141_46_143.
- L-ascorbate-6-phosphate + H2O -> 3-keto-L-gulonate-6-phosphate + H+ in the cytosol. L-ascorbate 6-phosphate lactonase (EC 3.1.1.-), no gene assigned.
- 3-keto-L-gulonate-6-phosphate + H+ -> CO2 + L-Xylulose 5-phosphate in the cytosol. 3-keto-L-gulonate 6-phosphate decarboxylase (EC 4.1.1.85), no gene assigned.
- L-Xylulose 5-phosphate -> L-Ribulose 5-phosphate in the cytosol. L-xylulose 5-phosphate 3-epimerase (EC 5.-.-.-, 5.1.3.22), no gene assigned.
- 6-Phospho-beta-D-glucosyl-(1,4)-D-glucose + H2O -> D-Glucose 6-phosphate + D-Glucose in the cytosol. 6-phospho-beta-glucosidase, encoded by k141_8_50.
- D-Glucose <-> D-Fructose in the cytosol. Xylose isomerase (EC 5.3.1.5), encoded by k141_44_251.
- ATP + D-Fructose -> ADP + D-Fructose 6-phosphate + H+ in the cytosol. Hexokinase (D-fructose:ATP) (EC 2.7.1.1, 2.7.1.4), encoded by k141_12_21.
- D-Fructose 6-phosphate + H2O -> D-Fructose + Phosphate in the cytosol. D-fructose 6-phosphate phosphatase, encoded by k141_16_17 or k141_28_24 or k141_44_215 or k141_50_28.
- D-Mannose 6-phosphate <-> D-Fructose 6-phosphate in the cytosol. Mannose-6-phosphate isomerase (EC 5.3.1.8), encoded by k141_46_102 or k141_46_64.
- NAD+ + D-Sorbitol 6-phosphate <-> D-Fructose 6-phosphate + H+ + NADH in the cytosol. Sorbitol-6-phosphate dehydrogenase (EC 1.1.1.140), no gene assigned.
- Cyclic diguanosine monophosphate + H2O -> 5-Phosphoguanylyl(3->5)guanosine + H+ in the cytosol. 3,5-cyclic-nucleotide phosphodiesterase, encoded by k141_44_100 or k141_44_271 or k141_45_20.
- Cytidine + H2O -> Cytosine + D-Ribose in the cytosol. Cytidine hydrolase (EC 3.2.2.3, 3.2.2.8), encoded by k141_29_199.
- Diacetylchitobiose-6-phosphate + H2O -> N-Acetyl-D-glucosamine 6-phosphate + N-Acetyl-D-glucosamine in the cytosol. Diacetylchitobiose-6-phosphate hydrolase, no gene assigned.
- 2,5-diketo-D-gluconate + H+ + NADPH -> 2-Dehydro-L-gulonate + NADP+ in the cytosol. 2,5-diketo-D-gluconate reductase, encoded by k141_29_177 or k141_45_18.
- 2-Dehydro-L-gulonate + H+ + NADH -> L-Idonate + NAD+ in the cytosol. 2-dehydro-L-gulonate reductase (NADH), encoded by k141_50_87.
- 5-Dehydro-D-gluconate + H+ + NADH <-> L-Idonate + NAD+ in the cytosol. L-idonate 5-dehydrogenase (EC 1.1.1.264, 1.1.1.366), no gene assigned.
- 2-Dehydro-L-gulonate + H+ + NADPH -> L-Idonate + NADP+ in the cytosol. 2-dehydro-L-gulonate reductase (NADPH), encoded by k141_50_87.
- 2,5-diketo-D-gluconate + H+ + NADH -> 5-Dehydro-D-gluconate + NAD+ in the cytosol. 2,5-diketo-D-gluconate reductase (NADH), encoded by k141_50_87.
- 5-Dehydro-D-gluconate + H+ + NADPH -> D-Gluconate + NADP+ in the cytosol. 5-dehydro-D-gluconate reductase (EC 1.1.1.69), encoded by k141_44_34.
- 2,5-diketo-D-gluconate + H+ + NADPH -> 5-Dehydro-D-gluconate + NADP+ in the cytosol. 2,5-diketo-D-gluconate reductase (NADPH) (EC 1.1.1.215), encoded by k141_50_87.
- ATP + Deoxyribose -> 2-Deoxy-D-ribose 5-phosphate + ADP + H+ in the cytosol. Deoxyribokinase (EC 2.7.1.15), encoded by k141_12_21.
- 2-Deoxy-D-ribose 5-phosphate -> Acetaldehyde + Glyceraldehyde 3-phosphate in the cytosol. Deoxyribose-phosphate aldolase (EC 4.1.2.4), no gene assigned.
- D-Fructose 1-phosphate + H2O -> D-Fructose + Phosphate in the cytosol. D-fructose 1-phosphate phosphatase, encoded by k141_16_17 or k141_28_24 or k141_50_28.
- L-Fuculose 1-phosphate <-> Dihydroxyacetone phosphate + L-Lactaldehyde in the cytosol. L-fuculose 1-phosphate aldolase (EC 4.1.2.17), encoded by k141_45_5.
- Dihydroxyacetone phosphate + H2O -> Dihydroxyacetone + Phosphate in the cytosol. Alkaline phosphatase (EC 3.1.3.1, 3.1.3.2), encoded by k141_28_24 or k141_28_30.
- Dihydroxyacetone + Phosphoenolpyruvate -> Dihydroxyacetone phosphate + Pyruvate in the cytosol. Dihydroxyacetone phosphotransferase (EC 2.7.1.121), encoded by k141_48_167.
- Glycerol 3-phosphate + NADP+ <-> Dihydroxyacetone phosphate + H+ + NADPH in the cytosol. Glycerol-3-phosphate dehydrogenase (NADP) (EC 1.1.1.94), encoded by k141_49_14.
- H2O + Sucrose 6-phosphate -> D-Fructose + D-Glucose 6-phosphate in the cytosol. Beta-fructofuranosidase (EC 3.2.1.26), encoded by k141_29_185.
- Glycerol 2-phosphate + H2O -> Glycerol + Phosphate in the periplasm. Glycerol 2-phosphate phosphatase (periplasmic) (EC 3.1.3.19), encoded by k141_28_30.
- Glycerol 3-phosphate + H2O -> Glycerol + Phosphate in the cytosol. Glycerol-3-phosphatase (EC 3.1.3.2, 3.1.3.21), encoded by k141_44_215.
- H2O + Melibiose -> D-Galactose + D-Glucose in the cytosol. A-galactosidase (melibiose) (EC 3.2.1.22), encoded by k141_28_44 or k141_8_8.
- ATP + D-Galactose <-> ADP + Alpha-D-Galactose 1-phosphate + H+ in the cytosol. Galactokinase (EC 2.7.1.6), encoded by k141_9_30.
- Alpha-D-Galactose 1-phosphate + UDPglucose <-> D-Glucose 1-phosphate + UDPgalactose in the cytosol. UDPglucose--hexose-1-phosphate uridylyltransferase (EC 2.7.7.12), encoded by k141_9_29.
- Maltopentaose + Phosphate <-> D-Glucose 1-phosphate + Maltotetraose in the cytosol. Maltodextrin phosphorylase (maltopentaose) (EC 2.4.1.1), encoded by k141_48_39.
- Maltohexaose + Phosphate <-> D-Glucose 1-phosphate + Maltopentaose in the cytosol. Maltodextrin phosphorylase (maltohexaose) (EC 2.4.1.1), encoded by k141_48_39.
- Maltoheptaose + Phosphate <-> D-Glucose 1-phosphate + Maltohexaose in the cytosol. Maltodextrin phosphorylase (maltoheptaose) (EC 2.4.1.1), encoded by k141_48_39.
- Maltose + Maltohexaose -> D-Glucose + Maltoheptaose in the cytosol. Amylomaltase (maltohexaose) (EC 2.4.1.25), encoded by k141_15_55 or k141_28_45.
- H2O + Maltoheptaose -> D-Glucose + Maltohexaose in the cytosol. Maltodextrin glucosidase (maltoheptaose) (EC 3.2.1.20), encoded by k141_28_44 or k141_8_3.
- H2O + Maltohexaose -> D-Glucose + Maltopentaose in the cytosol. Maltodextrin glucosidase (maltohexaose) (EC 3.2.1.20), encoded by k141_28_44 or k141_8_3.
- Maltose + Maltopentaose -> D-Glucose + Maltohexaose in the cytosol. Amylomaltase (maltopentaose) (EC 2.4.1.25), encoded by k141_15_55 or k141_28_45.
- H2O + Maltopentaose -> D-Glucose + Maltotetraose in the cytosol. Maltodextrin glucosidase (maltopentaose) (EC 3.2.1.20, 3.2.1.74), encoded by k141_28_44 or k141_8_3.
- Maltose + Maltotetraose -> D-Glucose + Maltopentaose in the cytosol. Amylomaltase (maltotetraose) (EC 2.4.1.25), encoded by k141_15_55 or k141_28_45.
- H2O + Maltotetraose -> D-Glucose + Maltotriose in the cytosol. Maltodextrin glucosidase (maltotetraose), encoded by k141_28_44 or k141_8_3.
- Maltose + Maltotriose -> D-Glucose + Maltotetraose in the cytosol. Amylomaltase (maltotriose) (EC 2.4.1.25), encoded by k141_15_55 or k141_28_45.
- H2O + Maltotriose -> D-Glucose + Maltose in the cytosol. Maltodextrin glucosidase (maltotriose) (EC 3.2.1.20), encoded by k141_28_44 or k141_8_3 or k141_8_36.
- Trehalose <-> Maltose in the cytosol. Maltose trehalose isomerase (EC 5.4.99.16), encoded by k141_28_44 or k141_28_46 or k141_8_3.
- UDPglucose <-> UDPgalactose in the cytosol. UDPglucose 4-epimerase (EC 5.1.3.2), encoded by k141_44_281.
- Galactitol 1-phosphate + NAD+ <-> H+ + NADH + D-Tagatose 6-phosphate in the cytosol. Galactitol-1-phosphate dehydrogenase (EC 1.1.1.251), encoded by k141_15_59.
- H+ + Hydroxypyruvate + NADH -> (R)-Glycerate + NAD+ in the cytosol. Hydroxypyruvate reductase (NADH) (EC 1.1.1.26, 1.1.1.29, 1.1.1.81), encoded by k141_29_122 or k141_29_127 or k141_50_87.
- H+ + Hydroxypyruvate + NADPH -> (R)-Glycerate + NADP+ in the cytosol. Hydroxypyruvate reductase (NADPH) (EC 1.1.1.79, 1.1.1.81), encoded by k141_29_122 or k141_50_87.
- Acetyl-CoA + Hexanoate (n-C6:0) -> Acetate + Hexanoyl-CoA (n-C6:0CoA) in the cytosol. Acetyl-CoA:hexanoate-CoA transferase (EC 2.8.3.8), no gene assigned.
- Myo-Inositol + O2 <-> D-Glucuronate + H2O + H+ in the cytosol. Myo-Inositol:oxygen oxidoreductase (EC 1.13.99.1), no gene assigned.
- H2O + Lactose -> D-Galactose + D-Glucose in the cytosol. B-galactosidase (EC 3.2.1.108, 3.2.1.23), encoded by k141_20_32 or k141_44_235 or k141_8_39 or k141_8_44.
- H2O + Lactose -> D-Galactose + D-Glucose in the periplasm. B-galactosidase (EC 3.2.1.108, 3.2.1.23), encoded by k141_20_29.
- D-Malate + NAD+ -> CO2 + NADH + Pyruvate in the cytosol. Malate decarboxylating oxidoreductase (decarboxylating) (EC 1.1.1.83), encoded by k141_9_21.
- FAD + Isovaleryl-CoA <-> 3-Methylbut-2-enoyl-CoA + FADH2 in the cytosol. 3-Methylbutanoyl-CoA:(acceptor) 2,3-oxidoreductase (EC 1.3.8.4, 1.3.8.7, 1.3.99.10), no gene assigned.
- 2-Methylcitrate -> Cis-2-Methylaconitate + H2O in the cytosol. 2-methylcitrate dehydratase (EC 4.2.1.79), no gene assigned.
- Cis-2-Methylaconitate + H2O <-> Methylisocitrate in the cytosol. 2-methylisocitrate dehydratase (EC 4.2.1.99), encoded by k141_29_62.
- H+ + (S)-Methylmalonyl-CoA -> CO2 + Propanoyl-CoA in the cytosol. Methylmalonyl-CoA decarboxylase (EC 4.1.1.41, 4.1.1.9), encoded by k141_49_84.
- Phosphate + Propanoyl-CoA -> CoA + Propanoyl phosphate in the cytosol. Phosphate acetyltransferase (EC 2.3.1.222, 2.3.1.8), encoded by k141_46_35.
- ADP + Propanoyl phosphate <-> ATP + Propionate (n-C3:0) in the cytosol. Propionate kinase (EC 2.7.2.15), encoded by k141_46_36.
- 2-Oxobutanoate + CoA -> Formate + Propanoyl-CoA in the cytosol. 2-Oxobutanoate formate lyase (EC 2.3.1.54), encoded by k141_16_13 or k141_20_22 or (k141_16_12 and k141_16_13).
- 2-Phosphoglycolate + H2O -> Glycolate + Phosphate in the cytosol. Phosphoglycolate phosphatase (EC 3.1.3.18), encoded by k141_28_24 or k141_50_28.
- D-Mannose 1-phosphate <-> D-Mannose 6-phosphate in the cytosol. Phosphomannomutase (EC 5.4.2.8), encoded by k141_15_109 or k141_46_64 or k141_9_66.
- H2O + D-Mannose 6-phosphate -> D-Mannose + Phosphate in the cytosol. Mannose 6-phosphate phosphatase, encoded by k141_16_17 or k141_44_215.
- H+ + D-Lactaldehyde + NADPH -> (R)-Propane-1,2-diol + NADP+ in the cytosol. Propane-1,2-diol:NADP+ 1-oxidoreductase (EC 1.1.1), encoded by k141_29_177 or k141_45_18.
- H2O + Alpha-D-Ribose 5-phosphate -> Phosphate + D-Ribose in the periplasm. Ribose 5-phosphate phosphatase, encoded by k141_28_30.
- H2O + D-Ribulose 5-phosphate -> Phosphate + D-Ribulose in the cytosol. Ribulose-5-Phosphate Phosphatase, encoded by k141_50_28.
- H2O + Sucrose -> D-Fructose + D-Glucose in the cytosol. Sucrose hydrolyzing enzyme (EC 2.4.1.10, 2.4.1.4, 2.4.1.9, 3.2.1.10, 3.2.1.20, 3.2.1.26, 3.2.1.48), encoded by k141_29_185 or k141_8_3.
- H2O + Alpha,alpha'-Trehalose 6-phosphate -> D-Glucose 6-phosphate + D-Glucose in the cytosol. Trehalose-6-phosphate hydrolase (EC 3.2.1.122, 3.2.1.93), encoded by k141_8_3.
- H2O + Uridine -> D-Ribose + Uracil in the cytosol. Uridine hydrolase (EC 3.2.2.3), encoded by k141_29_199.
- D-Xylose <-> D-Xylulose in the cytosol. Xylose isomerase (EC 5.3.1.5), encoded by k141_44_251.
- ATP + D-Xylulose -> ADP + H+ + D-Xylulose 5-phosphate in the cytosol. Xylulokinase (EC 2.7.1.17), encoded by k141_44_241 or k141_45_4.

Genes: k141_12_28, k141_9_63, k141_50_87, k141_44_34, k141_28_44, k141_47_1, k141_8_50, k141_29_199, k141_8_38, k141_44_270, k141_15_63, k141_28_24, k141_28_30, k141_15_55, k141_28_45, k141_44_233, k141_44_240, k141_45_6, k141_44_100, k141_44_271, k141_45_20, k141_48_167, k141_29_177, k141_45_18, k141_12_21, k141_16_17, k141_50_28, k141_44_215, k141_45_5, k141_29_185, k141_49_14, k141_9_30, k141_8_8, k141_15_59, k141_49_24, k141_29_122, k141_29_127, k141_20_32, k141_44_235, k141_8_39, k141_8_44, k141_20_29, k141_9_21, k141_46_102, k141_46_64, k141_29_62, k141_8_3, k141_8_36, k141_48_39, k141_49_84, k141_28_46, k141_16_13, k141_20_22, k141_16_12, k141_15_109, k141_9_66, k141_46_36, k141_46_35, k141_45_4, k141_46_143, k141_44_281, k141_9_29, k141_44_251, k141_44_241

Subsystem: Alternate Carbon Metabolism